Pantothenate and CoA biosynthesis in Corynebacterium terpenotabidum Y-11
Subsystem of KBase model GCF_000418365.1, a genome-scale metabolic model of Corynebacterium terpenotabidum Y-11. It holds 11 reactions and 9 genes.
The model file names no subsystems; reactions are grouped by the subsystem or pathway that their identifiers have in BiGG, VMH, KEGG or MetaCyc, so a group may be only a fragment of its pathway.

- CoA + apo-ACP <=> Adenosine 3-5-bisphosphate + ACP in the cytosol. CoA:apo-[acyl-carrier-protein] pantetheinephosphotransferase (EC 2.7.8.-, 2.7.8.7), encoded by A606_RS10945.
- ATP + PAN <=> ADP + H+ + 4-phosphopantothenate in the cytosol. ATP:pantothenate 4'-phosphotransferase (EC 2.7.1.33), encoded by A606_RS08080.
- CTP + L-Cysteine + 4-phosphopantothenate => PPi + CMP + 2 H+ + (R)-4'-Phosphopantothenoyl-L-cysteine in the cytosol. (R)-4'-Phosphopantothenate:L-cysteine ligase (EC 6.3.2.5), encoded by A606_RS06050.
- H+ + (R)-4'-Phosphopantothenoyl-L-cysteine => CO2 + Phosphopantetheine in the cytosol. N-[(R)-4'-Phosphopantothenoyl]-L-cysteine carboxy-lyase (EC 4.1.1.36), encoded by A606_RS06050.
- ATP + Phosphopantetheine <=> PPi + Dephospho-CoA in the cytosol. ATP:pantetheine-4'-phosphate adenylyltransferase (EC 2.7.7.3), encoded by A606_RS07180.
- ATP + Dephospho-CoA => ADP + CoA + H+ in the cytosol. ATP:dephospho-CoA 3'-phosphotransferase (EC 2.7.1.24), encoded by A606_RS05130.
- ATP + L-Cysteine + 4-phosphopantothenate => PPi + AMP + 2 H+ + (R)-4'-Phosphopantothenoyl-L-cysteine in the cytosol. (R)-4'-Phosphopantothenate:L-cysteine ligase (EC 6.3.2.5, 6.3.2.51), encoded by A606_RS06050.
- NADP + Pantoate <=> NADPH + H+ + 2-Dehydropantoate in the cytosol. (R)-Pantoate:NADP+ 2-oxidoreductase (EC 1.1.1.169), encoded by A606_RS07390 or A606_RS05505.
- H2O + 3-Methyl-2-oxobutanoate + 5-10-Methylenetetrahydrofolate <=> Tetrahydrofolate + 2-Dehydropantoate in the cytosol. 5,10-Methylenetetrahydrofolate:3-methyl-2-oxobutanoate hydroxymethyltransferase (EC 2.1.2.11), encoded by A606_RS04450.
- NADPH + H+ + ALCTT <=> NADP + 2,3-Dihydroxy-isovalerate in the cytosol. 2,3-Dihydroxy-3-methylbutanoate:NADP+ oxidoreductase (isomerizing) (EC 1.1.1.86), encoded by A606_RS07390.
- 2,3-Dihydroxy-isovalerate => H2O + 3-Methyl-2-oxobutanoate in the cytosol. 2,3-Dihydroxy-3-methylbutanoate hydro-lyase (EC 4.2.1.9), encoded by A606_RS07415.

Genes: A606_RS06050, A606_RS07415, A606_RS05130, A606_RS07180, A606_RS10945, A606_RS08080, A606_RS07390, A606_RS05505, A606_RS04450